protein (wtscott31/megasphaera-mjr8396c-gem): L-leucine degradation I
Organism: an organism or community that the file does not name
4 reactions and 3 genes.

1. L-Leucine:2-oxoglutarate aminotransferase, EC 2.6.1.42
   2-Oxoglutarate + L-Leucine <-> L-Glutamate + 4MOP  (cytosol)
   Genes: WP_003809399.1

2. L-Valine:2-oxoglutarate aminotransferase, EC 2.6.1.42
   2-Oxoglutarate + L-Valine <-> L-Glutamate + 3-Methyl-2-oxobutanoate  (cytosol)
   Genes: WP_003809399.1

3. L-Isoleucine:2-oxoglutarate aminotransferase, EC 2.6.1.42
   2-Oxoglutarate + L-Isoleucine <-> L-Glutamate + 3MOP  (cytosol)
   Genes: WP_003809399.1

4. 3-Methylcrotonoyl-CoA:carbon-dioxide ligase (ADP-forming), EC 6.4.1.4
   ATP + H2CO3 + Dimethylacryloyl-CoA -> Phosphate + H+ + ADP + 3-Methylglutaconyl-CoA  (cytosol)
   Genes: WP_038445336.1 or WP_370866488.1

Genes: WP_003809399.1, WP_038445336.1, WP_370866488.1